Gut microbiome atlas model msp_0733: genome-scale metabolic model of Roseburia sp. CAG:471 (metagenomic species pangenome msp_0733)
An automatically built model of a metagenomic species pangenome from the Human Gut Microbiome Atlas. It has no gene rules.

The model has 1499 reactions, 1481 metabolites and 0 genes. Metabolites by compartment: cytosol 1334, boundary 146, extracellularC 1.
The model file names no subsystems; reactions are grouped by the subsystem or pathway that their identifiers have in BiGG, VMH, KEGG or MetaCyc, so a group may be only a fragment of its pathway.

Subsystems (reactions, genes):
- Reactions with no subsystem: 413, 0
- Transport: 157, 0
- Exchange and demand reactions: 137, 0
- Purine metabolism: 64, 0
- Pyrimidine metabolism: 43, 0
- Porphyrin and chlorophyll metabolism: 39, 0
- Fatty acid biosynthesis: 32, 0
- Arginine and proline metabolism: 23, 0
- Glycolysis / Gluconeogenesis: 21, 0
- Starch and sucrose metabolism: 21, 0
- Glycine, serine and threonine metabolism: 20, 0
- Amino sugar and nucleotide sugar metabolism: 19, 0
- Galactose metabolism: 19, 0
- Cysteine and methionine metabolism: 18, 0
- Phenylalanine, tyrosine and tryptophan biosynthesis: 17, 0
- Aminoacyl-tRNA biosynthesis: 17, 0
- Glycerophospholipid metabolism: 16, 0
- Pentose phosphate pathway: 16, 0
- Terpenoid backbone biosynthesis: 16, 0
- Lysine biosynthesis: 15, 0
- One carbon pool by folate: 15, 0
- Nicotinate and nicotinamide metabolism: 14, 0
- Alanine, aspartate and glutamate metabolism: 13, 0
- Glycerolipid metabolism: 13, 0
- Histidine metabolism: 12, 0
- Pentose and glucuronate interconversions: 12, 0
- Pantothenate and CoA biosynthesis: 11, 0
- Glyoxylate and dicarboxylate metabolism: 11, 0
- Drug metabolism - other enzymes: 11, 0
- Pyruvate metabolism: 10, 0
- Thiamine metabolism: 10, 0
- Citrate cycle (TCA cycle): 9, 0
- Ubiquinone and other terpenoid-quinone biosynthesis: 9, 0
- Fatty Acid Degradation: 9, 0
- Fructose and mannose metabolism: 8, 0
- Butanoate metabolism: 8, 0
- Valine, leucine and isoleucine biosynthesis: 8, 0
- Peptidoglycan biosynthesis: 8, 0
- Vitamin B6 metabolism: 7, 0
- Streptomycin biosynthesis: 7, 0
- Propanoate metabolism: 7, 0
- Riboflavin metabolism: 6, 0
- Methane metabolism: 6, 0
- Phenylalanine metabolism: 6, 0
- Glutathione metabolism: 6, 0
- Sphingolipid metabolism: 6, 0
- Sulfur metabolism: 5, 0
- Valine, leucine and isoleucine degradation: 5, 0
- Chloroalkane and chloroalkene degradation: 5, 0
- Chlorocyclohexane and chlorobenzene degradation: 5, 0
- Folate biosynthesis: 4, 0
- Ascorbate and aldarate metabolism: 4, 0
- Primary bile acid biosynthesis: 4, 0
- Steroid hormone biosynthesis: 4, 0
- Nitrogen metabolism: 3, 0
- D-Glutamine and D-glutamate metabolism: 3, 0
- Phosphonate and phosphinate metabolism: 3, 0
- beta-Alanine metabolism: 3, 0
- Carbon fixation in photosynthetic organisms: 3, 0
- Tyrosine metabolism: 3, 0
- Inositol phosphate metabolism: 3, 0
- Steroid biosynthesis: 3, 0
- Selenocompound metabolism: 3, 0
- Nitrotoluene degradation: 3, 0
- Taurine and hypotaurine metabolism: 2, 0
- D-Alanine metabolism: 2, 0
- Synthesis and degradation of ketone bodies: 2, 0
- Lysine degradation: 2, 0
- Biotin metabolism: 2, 0
- Aminobenzoate degradation: 2, 0
- L-idonate degradation: 2, 0
- Benzoate degradation: 2, 0
- Cyanoamino acid metabolism: 2, 0
- Phenylpropanoid biosynthesis: 2, 0
- Butirosin and neomycin biosynthesis: 2, 0
- Biosynthesis of vancomycin group antibiotics: 2, 0
- Naphthalene degradation: 2, 0
- adenosylcobalamin biosynthesis II (aerobic): 2, 0
- Glycosphingolipid biosynthesis - ganglio series: 2, 0
- superpathway of fatty acid biosynthesis II (plant): 2, 0
- (aminomethyl)phosphonate degradation: 1, 0
- superoxide radicals degradation: 1, 0
- S-methyl-5-thio-alpha-D-ribose 1-phosphate degradation II: 1, 0
- pentose phosphate pathway (oxidative branch) I: 1, 0
- sorbitol biosynthesis II: 1, 0
- Biosynthesis of siderophore group nonribosomal peptides: 1, 0
- succinoglycan biosynthesis: 1, 0
- sedoheptulose bisphosphate bypass: 1, 0
- L-lysine biosynthesis I: 1, 0
- Tropane, piperidine and pyridine alkaloid biosynthesis: 1, 0
- methylglyoxal degradation VI: 1, 0
- superpathway of seleno-compound metabolism: 1, 0
- D-Arginine and D-ornithine metabolism: 1, 0
- enterobacterial common antigen biosynthesis: 1, 0
- Lipopolysaccharide biosynthesis: 1, 0
- lactose degradation II: 1, 0
- Polycyclic aromatic hydrocarbon degradation: 1, 0
- poly(ribitol phosphate) wall teichoic acid biosynthesis I (B. subtilis): 1, 0
- acetyl-CoA fermentation to butanoate II: 1, 0
- Biosynthesis of ansamycins: 1, 0
- Caprolactam degradation: 1, 0
- Metabolism of xenobiotics by cytochrome P450: 1, 0
- glycine betaine biosynthesis IV (from glycine): 1, 0
- N-Glycan biosynthesis: 1, 0
- S-adenosyl-L-methionine cycle I: 1, 0
- Ether lipid metabolism: 1, 0
- UREA CYCLE: 1, 0
- vancomycin resistance I: 1, 0
- Biosynthesis of unsaturated fatty acids: 1, 0
- superpathway of phospholipid biosynthesis I (bacteria): 1, 0
- Flavone and flavonol biosynthesis: 1, 0
- Drug metabolism - cytochrome P450: 1, 0
- sulfide oxidation III (persulfide dioxygenase): 1, 0
- ketogluconate metabolism: 1, 0
- ATP biosynthesis: 1, 0
- L-leucine degradation I: 1, 0

Biomass reaction Biomass_Bacteria: 54.613 H2O + 59.98 ATP + 0.001787 NAD + 4.5e-05 NADH + 0.000335 NADPH + 0.000112 NADP + 0.000168 CoA + 0.01128 NH3 + 0.000223 FAD + 0.000223 Pyridoxal phosphate + 0.000223 S-Adenosyl-L-methionine + 0.000279 Acetyl-CoA + 0.2557 L-Glutamate + 0.000223 Heme + 0.003008 Mn2+ + 0.5953 Glycine + 0.003008 Zn2+ + 0.4991 L-Alanine + 0.2091 GTP + 0.3334 L-Lysine + 0.2342 L-Aspartate + 0.000223 GSH + 0.00376 Sulfate + 0.2874 L-Arginine + 0.1298 CTP + 0.2557 L-Glutamine + 0.2097 L-Serine + 0.000223 TPP + 0.003008 Cu2+ + 0.1493 L-Methionine + 0.1401 UTP + 0.004512 Ca2+ + 0.05523 L-Tryptophan + 0.18 L-Phenylalanine + 0.134 L-Tyrosine + 3.1e-05 Malonyl-CoA + 9.8e-05 Succinyl-CoA + 0.08899 L-Cysteine + 0.000223 Tetrahydrofolate + 0.004512 Cl- + 0.4378 L-Leucine + 0.02481 dATP + 0.03327 Putrescine + 0.0921 L-Histidine + 0.000223 5-10-Methylenetetrahydrofolate + 0.2148 L-Proline + 0.2342 L-Asparagine + 0.003008 Co2+ + 0.4119 L-Valine + 0.2465 L-Threonine + 0.000223 10-Formyltetrahydrofolate + 0.000223 Chorismate + 0.000223 Riboflavin + 0.02561 dGTP + 0.007519 Mg + 0.006744 Spermidine + 0.2823 L-Isoleucine + 0.000223 5-Methyltetrahydrofolate + 0.02561 dCTP + 0.02481 TTP + 0.000223 Siroheme + 5.5e-05 Bactoprenyl diphosphate + 0.006767 Fe2+ + 0.006767 fe3 + 0.001345 two linked disacharide tripeptide murein units (uncrosslinked, middle of chain) + 0.000605 two disacharide linked murein units, tripeptide crosslinked tetrapeptide (A2pm->D-ala) (middle of chain) + 0.005381 two linked disacharide tetrapeptide murein units (uncrosslinked, middle of chain) + 0.005448 two disacharide linked murein units, tetrapeptide corsslinked tetrapeptide (A2pm->D-ala) (middle of chain) + 0.000673 three disacharide linked murein units (tetrapeptide crosslinked tetrapeptide (A2pm->D-ala) & tetrapeptide corsslinked tetrapeptide (A2pm->D-ala)) (middle of chain) => 59.81 ADP + 58.8062 Phosphate + 0.7498 PPi + 59.81 H+ + Biomass